reductive TCA cycle I in Brevundimonas naejangsanensis
Subsystem of Brevundimonas-naejangsanensis (paromita98/RECONSTRUCTION-OF-GENOME-SCALE-METABOLIC-MODEL), a genome-scale metabolic model of Brevundimonas naejangsanensis. It holds 29 reactions and 6 genes.

reaction | equation | compartment | EC | gene rule | PMID
(S)-malate:NAD+ oxidoreductase | NAD + L-Malate <-> H+ + NADH + Oxaloacetate | cytosol | 1.1.1.37 | NZ_CP032707_1_1046456_1045521 | -
(S)-malate hydro-lyase (fumarate-forming) | L-Malate <-> H2O + Fumarate | cytosol | 4.2.1.2 | NZ_CP032707_1_2383937_2382564 | -
fumarate reductase | Fumarate + Menaquinol 8 -> Succinate + Menaquinone 8 | cytosol | 1.3.5.1 | NZ_CP032707_1_1048749_1050530 or NZ_CP032707_1_1050633_1051313 | -
Succinate:CoA ligase (ADP-forming) | ATP + CoA + Succinate <-> Phosphate + ADP + Succinyl-CoA | cytosol | 6.2.1.5 | NZ_CP032707_1_993773_992877 and NZ_CP032707_1_995020_993836 | -
2-oxoglutarate synthase | H+ + CO2 + Succinyl-CoA + 2 Reducedferredoxin <-> CoA + 2-Oxoglutarate + 2 Oxidizedferredoxin | cytosol | 1.2.7.3, 1.2.7.9 | - | -
pyruvate ferredoxin oxidoreductase | H+ + CO2 + Acetyl-CoA + 2 Reducedferredoxin <-> Pyruvate + CoA + 2 Oxidizedferredoxin | cytosol | 1.2.7.1, 1.2.7.2 | - | -
Pyruvate:carbon-dioxide ligase (ADP-forming) | Pyruvate + ATP + H2CO3 -> Phosphate + H+ + ADP + Oxaloacetate | cytosol | 6.4.1.1 | - | -
PDH2 | 2 H+ + Pyruvate + CoA + FMN -> CO2 + Acetyl-CoA + FMNH2 | cytosol | 1.2.7.1, 1.2.7.2 | - | -
2-oxobutanoate:ferredoxin 2-oxidoreductase (CoA-propionylating) | CoA + 2-Oxobutyrate + 2 Oxidizedferredoxin -> H+ + CO2 + Propionyl-CoA + 2 Reducedferredoxin | cytosol | 1.2.7.1, 1.2.7.2 | - | -
fumarate reductase complex (i.e. FRD, involved in anaerobic respiration, repressed in aerobic respiration) | Succinate + Ubiquinone-8 -> Fumarate + Ubiquinol-8 | cytosol | 1.3.5.1 | NZ_CP032707_1_1048749_1050530 or NZ_CP032707_1_1050633_1051313 | -
fumarate reductase | Fumarate + 2-Demethylmenaquinol 8 -> Succinate + 2-Demethylmenaquinone 8 | cytosol | 1.3.5.1 | NZ_CP032707_1_1048749_1050530 or NZ_CP032707_1_1050633_1051313 | -
Succinic dehydrogenase | Succinate + Ubiquinone-6 -> Fumarate + Ubiquinol-6 | cytosol | 1.3.5.1 | NZ_CP032707_1_1048749_1050530 or NZ_CP032707_1_1050633_1051313 | -
succinate dehydrogenase (menaquinol 7:0 proton) | Fumarate [cytosol] + mql7 [extracellular space] <-> Succinate [cytosol] + Menaquinone 7 [extracellular space] | several | 1.3.5.1 | NZ_CP032707_1_1048749_1050530 or NZ_CP032707_1_1050633_1051313 | -
succinate dehydrogenase (methylmenaquinol 7: 0proton) | Fumarate [cytosol] + methymenaquinol 7 [extracellular space] -> Succinate [cytosol] + methylmenaquinone 7 [extracellular space] | several | 1.3.5.1 | NZ_CP032707_1_1048749_1050530 or NZ_CP032707_1_1050633_1051313 | -
citrate hydroxymutase | Citrate <-> Isocitrate | cytosol | 4.2.1.3, 4.2.1.4 | - | -
Isocitrate:NADP+ oxidoreductase (decarboxylating) | NADP + Isocitrate -> CO2 + NADPH + 2-Oxoglutarate | cytosol | 1.1.1.42 | - | -
Isocitrate:NADP+ oxidoreductase (decarboxylating) | NADP + Isocitrate <-> H+ + NADPH + Oxalosuccinate | cytosol | 1.1.1.42 | - | -
oxalosuccinate carboxy-lyase (2-oxoglutarate-forming) | H+ + Oxalosuccinate -> CO2 + 2-Oxoglutarate | cytosol | 1.1.1.42 | - | -
Isocitrate:NADP+ oxidoreductase | NADP + D-threo-Isocitric acid <-> H+ + NADPH + Oxalosuccinate | cytosol | 1.1.1.42 | - | -
Isocitrate:NADP+ oxidoreductase | NADP + D-erythro-Isocitric acid <-> H+ + NADPH + Oxalosuccinate | cytosol | 1.1.1.42 | - | -
isocitrate hydro-lyase (cis-aconitate-forming) | Isocitrate <-> H2O + cis-Aconitate | cytosol | 4.2.1.3, 4.2.1.4 | - | -
citrate hydro-lyase (cis-aconitate-forming) | Citrate <-> H2O + cis-Aconitate | cytosol | 4.2.1.3, 4.2.1.4 | - | -
isocitrate hydro-lyase (cis-aconitate-forming) | D-threo-Isocitric acid <-> H2O + cis-Aconitate | cytosol | 4.2.1.3, 4.2.1.4 | - | -
isocitrate hydro-lyase (cis-aconitate-forming) | D-erythro-Isocitric acid <-> H2O + cis-Aconitate | cytosol | 4.2.1.3, 4.2.1.4 | - | -
Itaconate:CoA ligase (ADP-forming) | H+ + ATP + CoA + Itaconate <-> Phosphate + ADP + Itaconyl-CoA | cytosol | 6.2.1.5 | NZ_CP032707_1_993773_992877 and NZ_CP032707_1_995020_993836 | -
citrate hydroxymutase | Citrate <-> D-threo-Isocitric acid | cytosol | 4.2.1.3, 4.2.1.4 | - | -
Isocitrate:NADP+ oxidoreductase (decarboxylating) | NADP + D-threo-Isocitric acid -> CO2 + NADPH + 2-Oxoglutarate | cytosol | 1.1.1.42 | - | -
citrate hydroxymutase | Citrate <-> D-erythro-Isocitric acid | cytosol | 4.2.1.3, 4.2.1.4 | - | -
Isocitrate:NADP+ oxidoreductase (decarboxylating) | NADP + D-erythro-Isocitric acid -> CO2 + NADPH + 2-Oxoglutarate | cytosol | 1.1.1.42 | - | -